A KEGG organism pathway
Organism: Haemophilus influenzae C486 (Prokaryotes > Bacteria > other Gammaproteobacteria > Haemophilus)
The steps and any description are KEGG's general ones. This genome's genes are matched to them by orthology.

[Genes]
- secA (NTHIC486_00073): translocase subunit protein [K03070; EC 7.4.2.8]
- secB (NTHIC486_00240): Protein-export protein secB [K03071]
- secD (NTHIC486_00753): preprotein translocase subunit SecD [K03072]
- secE (NTHIC486_00273): Preprotein translocase subunit SecE [K03073]
- secF (NTHIC486_00754): preprotein translocase subunit SecF [K03074]
- secG (NTHIC486_00543): Preprotein translocase band 1 subunit [K03075]
- secY (NTHIC486_00177): Protein translocase subunit [K03076]
- ffh (NTHIC486_00930): p48 [K03106; EC 3.6.5.4]
- ftsY (NTHIC486_00211): Cell division protein FtsY [K03110]
- tatA (NTHIC486_00845): sec-independent protein translocase protein TatA [K03116]
- tatB (NTHIC486_00844): sec-independent protein translocase protein TatB [K03117]
- tatC (NTHIC486_00843): sec-independent protein translocase protein TatC [K03118]
- yajC (NTHIC486_00752): SecDF-YidC-YajC translocase complex protein [K03210]
- yidC (NTHIC486_01767): Oxa1Ec [K03217]

Name of this pathway: Bacterial secretion system - Haemophilus influenzae C486
KEGG pathway hic03070
Class: Environmental Information Processing > Membrane transport
